Lactobacillus ceti DSM 22408 (Tjmoutinho/Lactobacillus): genome-scale metabolic model of Ligilactobacillus ceti DSM 22408
File 1122146.4.xml in the GitHub repository Tjmoutinho/Lactobacillus.

The model has 799 reactions, 888 metabolites and 335 genes. Metabolites by compartment: cytosol 800, extracellular 88.
The model file names no subsystems; reactions are grouped by the subsystem or pathway that their identifiers have in BiGG, VMH, KEGG or MetaCyc, so a group may be only a fragment of its pathway.

Subsystems (reactions, genes):
- Reactions with no subsystem: 238, 166
- Transport: 89, 37
- Exchange and demand reactions: 89, 0
- Purine metabolism: 32, 24
- Pyrimidine metabolism: 31, 25
- Porphyrin and chlorophyll metabolism: 24, 1
- Glycolysis / Gluconeogenesis: 18, 22
- Amino sugar and nucleotide sugar metabolism: 13, 14
- Pentose phosphate pathway: 11, 10
- Pantothenate and CoA biosynthesis: 10, 5
- Terpenoid backbone biosynthesis: 10, 8
- Fatty acid biosynthesis: 9, 1
- Glycine, serine and threonine metabolism: 8, 11
- Glycerophospholipid metabolism: 8, 6
- One carbon pool by folate: 8, 5
- Nicotinate and nicotinamide metabolism: 8, 10
- Peptidoglycan biosynthesis: 7, 5
- Arginine and proline metabolism: 7, 5
- Alanine, aspartate and glutamate metabolism: 7, 5
- Ubiquinone and other terpenoid-quinone biosynthesis: 7, 1
- Pentose and glucuronate interconversions: 6, 6
- Cysteine and methionine metabolism: 6, 5
- Fructose and mannose metabolism: 6, 6
- Anthocyanin biosynthesis: 6, 1
- Pyruvate metabolism: 6, 4
- Glutathione metabolism: 5, 5
- Galactose metabolism: 5, 5
- Vitamin B6 metabolism: 5, 2
- Starch and sucrose metabolism: 5, 5
- Methane metabolism: 4, 6
- Primary bile acid biosynthesis: 4, 2
- Ascorbate and aldarate metabolism: 4, 4
- Streptomycin biosynthesis: 4, 5
- Atrazine degradation: 4, 3
- Retinol metabolism: 4, 6
- Propanoate metabolism: 4, 4
- Folate biosynthesis: 4, 2
- Steroid biosynthesis: 3, 1
- Valine, leucine and isoleucine degradation: 3, 1
- Lysine biosynthesis: 3, 0
- Drug metabolism - cytochrome P450: 3, 5
- D-Glutamine and D-glutamate metabolism: 3, 2
- Taurine and hypotaurine metabolism: 2, 2
- Inositol phosphate metabolism: 2, 1
- Riboflavin metabolism: 2, 1
- Carbon fixation in photosynthetic organisms: 2, 2
- Arachidonic acid metabolism: 2, 1
- Ether lipid metabolism: 2, 1
- Lysine degradation: 2, 1
- Chloroalkane and chloroalkene degradation: 2, 5
- Naphthalene degradation: 2, 5
- Fatty Acid Degradation: 2, 5
- D-Alanine metabolism: 2, 1
- Thiamine metabolism: 2, 2
- Carotenoid biosynthesis: 2, 2
- Glycerolipid metabolism: 2, 6
- S-adenosyl-L-methionine cycle I: 1, 1
- (aminomethyl)phosphonate degradation: 1, 1
- beta-Alanine metabolism: 1, 1
- Phosphonate and phosphinate metabolism: 1, 1
- pyruvate fermentation to opines: 1, 1
- fructan biosynthesis: 1, 1
- glycerol degradation I: 1, 1
- citrate lyase activation: 1, 1
- Clavulanic acid biosynthesis: 1, 2
- Synthesis and degradation of ketone bodies: 1, 1
- 1,3-propanediol biosynthesis (engineered): 1, 1
- Lipoic acid metabolism: 1, 1
- succinoglycan biosynthesis: 1, 2
- superoxide radicals degradation: 1, 1
- Flavone and flavonol biosynthesis: 1, 1
- Butanoate metabolism: 1, 1
- rubber biosynthesis: 1, 1
- Nitrogen metabolism: 1, 1
- sophoraflavanone G biosynthesis: 1, 1
- Polyketide sugar unit biosynthesis: 1, 1
- heterolactic fermentation: 1, 1
- ATP biosynthesis: 1, 4
- Lipopolysaccharide biosynthesis: 1, 1
- superpathway of methylglyoxal degradation: 1, 1
- Cyanoamino acid metabolism: 1, 1
- Metabolism of xenobiotics by cytochrome P450: 1, 5
- Glycosphingolipid biosynthesis - ganglio series: 1, 1
- Drug metabolism - other enzymes: 1, 1
- C5-Branched dibasic acid metabolism: 1, 1
- Tyrosine metabolism: 1, 5
- sedoheptulose bisphosphate bypass: 1, 3
- pentose phosphate pathway (oxidative branch) I: 1, 1
- 2'-deoxymugineic acid phytosiderophore biosynthesis: 1, 1
- Histidine metabolism: 1, 1
- enterobacterial common antigen biosynthesis: 1, 0
- L-leucine degradation I: 1, 0
- poly(ribitol phosphate) wall teichoic acid biosynthesis I (B. subtilis): 1, 0
- superpathway of chorismate metabolism: 1, 0
- L-isoleucine degradation I: 1, 0
- superpathway of ergosterol biosynthesis I: 1, 0

Biomass reaction GramPositiveBiomass auto biomass: 41.2914 ATP + 0.00793966 NAD + 0.00793966 NADP + 0.00793966 CoA + 0.00793966 FAD + 0.00793966 Pyridoxal phosphate + 0.00793966 S-Adenosyl-L-methionine + 0.261005 L-Glutamate + 0.00793966 Heme + 0.00793966 Mn2+ + 0.409331 Glycine + 0.00793966 Zn2+ + 0.267561 L-Alanine + 0.0424026 GTP + 0.323695 L-Lysine + 0.148326 L-Aspartate + 0.00793966 GSH + 0.00793966 Sulfate + 0.193398 L-Arginine + 0.0261242 CTP + 0.261005 L-Glutamine + 0.216753 L-Serine + 0.00793966 TPP + 0.00793966 Cu2+ + 0.113498 L-Methionine + 0.0282247 UTP + 0.00793966 Ca2+ + 0.0544956 L-Tryptophan + 0.176189 L-Phenylalanine + 41.257 H+ + 0.11104 L-Tyrosine + 0.056954 L-Cysteine + 0.00793966 Tetrahydrofolate + 0.00793966 Cl- + 0.34746 L-Leucine + 0.0178174 dATP + 0.00793966 Putrescine + 0.0819482 L-Histidine + 0.161028 L-Proline + 0.148326 L-Asparagine + 0.00793966 Co2+ + 0.307716 L-Valine + 0.186842 L-Threonine + 0.00793966 Calomide + 0.00793966 10-Formyltetrahydrofolate + 0.00793966 K+ + 0.00793966 Riboflavin + 0.00906054 dGTP + 0.00793966 Mg + 0.00793966 Spermidine + 0.270429 L-Isoleucine + 0.00793966 5-Methyltetrahydrofolate + 0.00906054 dCTP + 0.0178174 TTP + 0.00793966 Siroheme + 0.00180606 Bactoprenyl diphosphate + 0.00793966 Fe2+ + 0.00793966 fe3 + 0.00180606 tcam + 0.00793966 ACP + 0.00793966 2-Demethylmenaquinone 8 + 0.00793966 Menaquinone 8 + 0.00858713 phosphatidylethanolamine dioctadecanoyl + 0.00858713 Phosphatidylglycerol dioctadecanoyl + 0.00793966 Ubiquinone-8 + 0.00180606 Peptidoglycan polymer (n subunits) + 0.00180606 glycerol teichoic acid (n=45), linked, unsubstituted + 0.00180606 glycerol teichoic acid (n=45), linked, D-ala substituted + 0.00180606 glycerol teichoic acid (n=45), linked, glucose substituted + 0.00858713 Diisoheptadecanoylphosphatidylethanolamine + 0.00858713 Dianteisoheptadecanoylphosphatidylethanolamine + 0.00858713 Diisoheptadecanoylphosphatidylglycerol + 0.00858713 Dianteisoheptadecanoylphosphatidylglycerol + 0.00180606 Stearoyllipoteichoic acid (n=24), linked, unsubstituted + 0.00180606 Isoheptadecanoyllipoteichoic acid (n=24), linked, unsubstituted + 0.00180606 Anteisoheptadecanoyllipoteichoic acid (n=24), linked, unsubstituted + 0.00180606 Stearoyllipoteichoic acid (n=24), linked, glucose substituted + 0.00180606 Isoheptadecanoyllipoteichoic acid (n=24), linked, glucose substituted + 0.00180606 Anteisoheptadecanoyllipoteichoic acid (n=24), linked, glucose substituted + 0.00180606 Stearoyllipoteichoic acid (n=24), linked, N-acetyl-D-glucosamine + 0.00180606 Isoheptadecanoyllipoteichoic acid (n=24), linked, N-acetyl-D-glucosamine + 0.00180606 Anteisoheptadecanoyllipoteichoic acid (n=24), linked, N-acetyl-D-glucosamine + 0.00180606 Stearoyllipoteichoic acid (n=24), linked, D-alanine substituted + 0.00180606 Isoheptadecanoyllipoteichoic acid (n=24), linked, D-alanine substituted + 0.00180606 Anteisoheptadecanoyllipoteichoic acid (n=24), linked, D-alanine substituted + 0.00858713 Stearoylcardiolipin (B. subtilis) + 0.00858713 Isoheptadecanoylcardiolipin (B. subtilis) + 0.00858713 Anteisoheptadecanoylcardiolipin (B. subtilis) + Protein biosynthesis + DNA replication + RNA transcription => 45.354 H2O + 41.257 ADP + 41.2491 Phosphate + 0.184902 PPi + 0.00793966 Dimethylbenzimidazole + 0.00793966 Cobinamide + Biomass + 0.00793966 apo-ACP + 0.00722423 Peptidoglycan polymer (n-1 subunits)